Transport in Gardnerella vaginalis JCP8481A
Subsystem of 1261069.4 (emmamglass/Gardnerella_Pangenome), a genome-scale metabolic model of Gardnerella vaginalis JCP8481A. It holds 43 reactions.
The model file names no subsystems; reactions are grouped by the subsystem or pathway that their identifiers have in BiGG, VMH, KEGG or MetaCyc, so a group may be only a fragment of its pathway.

- Sulfite [extracellular] + 3 methymenaquinol 7 [extracellular] <=> 3 methylmenaquinone 7 [cytosol] + 3 H2O [cytosol] + H2S [cytosol]. Sulfite Reductase (methylmenaquinone), no gene assigned.
- 2 Co3+ [extracellular] + methymenaquinol 7 [extracellular] <=> 2 H+ [cytosol] + 2 Co2+ [cytosol] + methylmenaquinone 7 [cytosol]. Co(III) Reductase: S. oneidensis, no gene assigned.
- H+ [extracellular] + Co2+ [extracellular] <=> H+ [cytosol] + Co2+ [cytosol]. cobalt (Co+2) transport out via proton antiport (periplasm), no gene assigned.
- Tetrathionate [extracellular] + methymenaquinol 7 [extracellular] <=> 2 H2S2O3 [cytosol] + methylmenaquinone 7 [cytosol]. Tetrathionate Reductase, no gene assigned.
- Ubiquinone-8 [extracellular] <=> Ubiquinone-8 [cytosol]. -, no gene assigned.
- Mn2+ [extracellular] + H+ [extracellular] <=> Mn2+ [cytosol] + H+ [cytosol]. manganese transport in via proton symport (EC 2.A.55.-.-), no gene assigned.
- 2 H+ [extracellular] + 2 L-Histidine [extracellular] <=> 2 H+ [cytosol] + 2 L-Histidine [cytosol]. Cotransport of L-histidine and H+, no gene assigned.
- 10 NADH [cytosol] + 45 H+ [extracellular] + 10 Ubiquinone-8 [extracellular] <=> 10 NAD [cytosol] + 35 H+ [cytosol] + 10 Ubiquinol-8 [cytosol]. NADH dehydrogenase (ubiquinone-8 & 3.5 protons), no gene assigned.
- H+ [extracellular] + Sulfite [extracellular] <=> H+ [cytosol] + Sulfite [cytosol]. sulfate transport exchange via proton symport, no gene assigned.
- O2 [extracellular] + 4 Fe2+ [extracellular] + 4 H+ [extracellular] <=> 4 fe3 [cytosol] + 2 H2O [cytosol]. Ferric Iron Updtake (Oxidizing), Plasma Membrane, no gene assigned.
- 4MOP [extracellular] <=> 4MOP [cytosol]. rxn11318, no gene assigned.
- Squalene 2,3-oxide [extracellular] <=> Squalene 2,3-oxide [cytosol]. Squalene-2,3-epoxide endoplamic reticular transport, no gene assigned.
- 3 H+ [extracellular] + 2 Na+ [extracellular] <=> 3 H+ [cytosol] + 2 Na+ [cytosol]. sodium proton antiporter (H:NA is 1.5), no gene assigned.
- 2 Cl- [extracellular] + H+ [extracellular] <=> H+ [cytosol] + 2 Cl- [cytosol]. Chloride/Proton Antiport, no gene assigned.
- H+ [extracellular] <=> NADH [cytosol] + H+ [cytosol]. Nadh Transport, Glyoxysome, no gene assigned.
- Ca2+ [extracellular] + H+ [extracellular] <=> Ca2+ [cytosol] + H+ [cytosol]. calcium transport in/out via proton antiporter (EC 2.A.19.-.-), no gene assigned.
- 2 H+ [extracellular] + K+ [extracellular] <=> 2 H+ [cytosol] + K+ [cytosol]. electrogenic potassium:proton antiport, no gene assigned.
- ps_BS [extracellular] <=> ps_BS [cytosol]. phosphatidylserine Golgi transport, yeast-specific, no gene assigned.
- TPP [extracellular] <=> TPP [cytosol]. Mitochondrial thiamine pyrophosphate carrier 1, no gene assigned.
- FADH2 [extracellular] <=> FADH2 [cytosol]. Intracellular_FADH2_transport, no gene assigned.
- 3MOP [extracellular] <=> 3MOP [cytosol]. 3Mop Reversible Trasport, no gene assigned.
- Dethiobiotin [extracellular] <=> Dethiobiotin [cytosol]. Transport of dethiobiotin, mitochondrial, no gene assigned.
- O2 [extracellular] <=> O2 [cytosol]. oxygen transport via diffusion (extracellular to periplasm), no gene assigned.
- Glycerophosphoglycerol [extracellular] <=> Glycerophosphoglycerol [cytosol]. glycerophoglycerol transport via diffusion (extracellular to periplasm), no gene assigned.
- 2 H+ [extracellular] + Mg [extracellular] <=> 2 H+ [cytosol] + Mg [cytosol]. magnesium (Mg+2) transport in/out via proton antiport (periplasm), no gene assigned.
- H+ [extracellular] + L-Threonine [extracellular] <=> H+ [cytosol] + L-Threonine [cytosol]. Trans-Rxnbwi-115637.Ce.Maizeexp.Thr_Thr, no gene assigned.
- L-Glutamate [extracellular] + L-Aspartate [extracellular] <=> L-Glutamate [cytosol] + L-Aspartate [cytosol]. aspartate-glutamate peroxisomal shuttle, no gene assigned.
- L-Glutamate [extracellular] + L-Proline [extracellular] <=> L-Glutamate [cytosol] + L-Proline [cytosol]. -, no gene assigned.
- L-Arginine [extracellular] + L-Glutamine [extracellular] <=> L-Arginine [cytosol] + L-Glutamine [cytosol]. sodium independent glutamine/arginine exchange, no gene assigned.
- N2 [extracellular] <=> N2 [cytosol]. Nitrogen exchange, diffusion, no gene assigned.
- L-Tryptophan [extracellular] + H+ [extracellular] <=> L-Tryptophan [cytosol] + H+ [cytosol]. Trans-Rxnbwi-115637.Ce.Maizeexp.Trp_Trp (EC 2.A.3.1.-), no gene assigned.
- L-Tyrosine [extracellular] + H+ [extracellular] <=> H+ [cytosol] + L-Tyrosine [cytosol]. Trans-Rxnbwi-115637.Ce.Maizeexp.Tyr_Tyr (EC 2.A.3.1.-), no gene assigned.
- 2 H+ [extracellular] + 2 L-Cysteine [extracellular] <=> 2 H+ [cytosol] + 2 L-Cysteine [cytosol]. Cotransport of L-cysteine and H+, no gene assigned.
- H+ [extracellular] + L-Isoleucine [extracellular] <=> H+ [cytosol] + L-Isoleucine [cytosol]. Trans-Rxnbwi-115637.Ce.Maizeexp.Ile_Ile, no gene assigned.
- 2 Glycine [extracellular] + 2 H+ [extracellular] <=> 2 Glycine [cytosol] + 2 H+ [cytosol]. Cotransport of L-glycine and H+, no gene assigned.
- 2 L-Serine [extracellular] + 2 H+ [extracellular] <=> 2 L-Serine [cytosol] + 2 H+ [cytosol]. Cotransport of L-serine and H+, no gene assigned.
- H+ [extracellular] + L-Asparagine [extracellular] <=> H+ [cytosol] + L-Asparagine [cytosol]. Trans-Rxnbwi-115637.Ce.Maizeexp.Asn_Asn, no gene assigned.
- 2 L-Alanine [extracellular] + 2 H+ [extracellular] <=> 2 L-Alanine [cytosol] + 2 H+ [cytosol]. Cotransport of L-alanine and H+, no gene assigned.
- 2 L-Phenylalanine [extracellular] + 2 H+ [extracellular] <=> 2 L-Phenylalanine [cytosol] + 2 H+ [cytosol]. Cotransport of L-phenylalanine and H+, no gene assigned.
- 2 H+ [extracellular] + 2 L-Leucine [extracellular] <=> 2 H+ [cytosol] + 2 L-Leucine [cytosol]. Cotransport of L-leucine and H+, no gene assigned.
- 2 L-Methionine [extracellular] + 2 H+ [extracellular] <=> 2 L-Methionine [cytosol] + 2 H+ [cytosol]. Cotransport of L-methionine and H+, no gene assigned.
- H+ [extracellular] + L-Valine [extracellular] <=> H+ [cytosol] + L-Valine [cytosol]. Trans-Rxnbwi-115637.Ce.Maizeexp.Val_Val, no gene assigned.
- L-Lysine [extracellular] + H+ [extracellular] <=> L-Lysine [cytosol] + H+ [cytosol]. L-Lysine Transport Out Via Proton Antiport Reversible, no gene assigned.